Cardiolipin Biosynthesis CL(10:0/a-13:0/14:0/i-14:0) (SMP0179175, PW180867)

Organism: Homo sapiens
Category: Metabolic

Description
Cardiolipin (CL) is an important component of the inner mitochondrial membrane where it constitutes about 20% of the total lipid composition. It is essential for the optimal function of numerous enzymes that are involved in mitochondrial energy metabolism (Wikipedia). Cardiolipin biosynthesis occurs mainly in the mitochondria, but there also exists an alternative synthesis route for CDP-diacylglycerol that takes place in the endoplasmic reticulum. This second route may supplement this pathway. All membrane-localized enzymes are coloured dark green in the image. First, dihydroxyacetone phosphate (or glycerone phosphate) from glycolysis is used by the cytosolic enzyme glycerol-3-phosphate dehydrogenase [NAD(+)] to synthesize sn-glycerol 3-phosphate. Second, the mitochondrial outer membrane enzyme glycerol-3-phosphate acyltransferase esterifies an acyl-group to the sn-1 position of sn-glycerol 3-phosphate to form 1-acyl-sn-glycerol 3-phosphate (lysophosphatidic acid or LPA). Third, the enzyme 1-acyl-sn-glycerol-3-phosphate acyltransferase converts LPA into phosphatidic acid (PA or 1,2-diacyl-sn-glycerol 3-phosphate) by esterifying an acyl-group to the sn-2 position of the glycerol backbone. PA is then transferred to the inner mitochondrial membrane to continue cardiolipin synthesis. Fourth, magnesium-dependent phosphatidate cytidylyltransferase catalyzes the conversion of PA into CDP-diacylglycerol. Fifth, CDP-diacylglycerol--glycerol-3-phosphate 3-phosphatidyltransferase synthesizes phosphatidylglycerophosphate (PGP). Sixth, phosphatidylglycerophosphatase and protein-tyrosine phosphatase dephosphorylates PGP to form phosphatidylglycerol (PG). Last, cardiolipin synthase catalyzes the synthesis of cardiolipin by transferring a phosphatidyl group from a second CDP-diacylglycerol to PG. It requires a divalent metal cation cofactor.

Reactions among these elements
1. Dihydroxyacetone phosphate + NADH => Glycerol 3-phosphate + NAD; enzyme: Glycerol-3-phosphate dehydrogenase [NAD(+)], cytoplasmic (GPD1)
2. Decanoyl-CoA + Glycerol 3-phosphate => Coenzyme A + LysoPA(10:0/0:0); enzyme: Glycerol-3-phosphate acyltransferase (GPAM), glycerol-3-phosphate acyltransferase
3. LysoPA(10:0/0:0) + Anteisotridecanoyl-CoA => Coenzyme A + PA(10:0/a-13:0); enzyme: 1-Acyl-sn-glycerol-3-phosphate acyltransferase epsilon

Proteins
Glycerol-3-phosphate dehydrogenase [NAD(+)], cytoplasmic (GPD1, P21695); 1-Acyl-sn-glycerol-3-phosphate acyltransferase epsilon (AGPAT5, Q9NUQ2); Phosphatidate cytidylyltransferase 2 (CDS2, O95674); CDP-diacylglycerol--glycerol-3-phosphate 3-phosphatidyltransferase, mitochondrial (PGS1, Q32NB8); Phosphatidylglycerophosphatase and protein-tyrosine phosphatase 1 (PTPMT1, Q8WUK0); Cardiolipin synthase (CRLS1, Q9UJA2); Glycerol-3-phosphate acyltransferase

Genes in the diagram
GPAM

Metabolites
Anteisotridecanoyl-CoA; Coenzyme A; Cytidine monophosphate; Cytidine triphosphate; Decanoyl-CoA; Dihydroxyacetone phosphate; Glycerol 3-phosphate; Hydrogen Ion; LysoPA(10:0/0:0); NAD; NADH; PA(10:0/a-13:0); PG(16:0/16:0); Phosphate; Pyrophosphate; Water

References
PMID 16678169, PMID 21173190, PMID 22409430, PMID 18238778, PMID 16460752, PMID 24549054, PMID 7772607, PMID 14702039, PMID 17974005